Porphyrin and chlorophyll metabolism in an organism or community that the file does not name
Subsystem of 2014_09_17_model (marichards/methanococcus), a genome-scale metabolic model of an organism or community that the file does not name. It holds 41 reactions and 30 genes.
The model file names no subsystems; reactions are grouped by the subsystem or pathway that their identifiers have in BiGG, VMH, KEGG or MetaCyc, so a group may be only a fragment of its pathway.

1. precorrin-6Y:NADP+ oxidoreductase, EC 1.3.1.54
   NADP + Precorrin_6B ⇌ H + Precorrin_6A + NADPH  (cytosol)
   Genes: mmp0599

2. S-Adenosyl-L-methionine:uroporphyrin-III C-methyltransferase, EC 4.99.1.4
   2 H + Siroheme ⇌ Sirohydrochlorin + Fe2  (cytosol)
   Genes: mmp0089

3. Protoporphyrin ferro-lyase, EC 4.99.1.1
   Fe2 + Protoporphyrin → 2 H + Heme  (cytosol)
   Genes: unknown gene

4. Fe(II):oxygen oxidoreductase, EC 1.16.3.1
   4 H + 4 Fe2 + O2 → 2 H2O + 4 fe3  (cytosol)
   Genes: unknown gene

5. sirohydrochlorin cobalt-lyase, EC 4.99.1.3
   Sirohydrochlorin + Co2 ⇌ Cobalt-precorrin_2  (cytosol)
   Genes: mmp0164

6. S-Adenosyl-L-methionine:uroporphyrin-III C-methyltransferase, EC 1.3.1.76
   NAD + Precorrin_2 ⇌ H + NADH + Sirohydrochlorin  (cytosol)
   Genes: mmp0966 or mmp0089

7. Nicotinate-nucleotide:dimethylbenzimidazole, EC 2.4.2.21
   Dimethylbenzimidazole + Nicotinate_ribonucleotide ⇌ H + Niacin + alpha-Ribazole_5'-phosphate  (cytosol)
   Genes: mmp0338

8. alpha-ribazole 5-phosphate phosphatase, EC 3.1.3.73
   H2O + alpha-Ribazole_5'-phosphate → H + Phosphate + alpha-Ribazole  (cytosol)
   Genes: unknown gene

9. Adenosylcobalamin 5'-phosphate synthase, EC 2.7.8.26
   Adenosylcobinamide-GDP + alpha-Ribazole → GMP + Calomide  (cytosol)
   Genes: mmp0938

10. 5-Aminolevulinate hydro-lyase(adding 5-aminolevulinate and, EC 4.2.1.24
   2 5-Aminolevulinate → H + 2 H2O + Porphobilinogen  (cytosol)
   Genes: mmp1258

11. Porphobilinogen ammonia-lyase (polymerizing), EC 2.5.1.61, 4.3.1.8
   H2O + 4 Porphobilinogen → 4 NH3 + Hydroxymethylbilane  (cytosol)
   Genes: mmp0872

12. Hydroxymethylbilane hydro-lyase(cyclizing), EC 4.2.1.75
   Hydroxymethylbilane ⇌ H2O + UroporphyrinogenIII  (cytosol)
   Genes: mmp0394

13. S-Adenosyl-L-methionine:uroporphyrin-III C-methyltransferase, EC 2.1.1.107
   2 S-Adenosyl-L-methionine + UroporphyrinogenIII ⇌ 2 H + 2 S-Adenosyl-homocysteine + Precorrin_2  (cytosol)
   Genes: mmp0966

14. S-Adenosyl-L-methionine:precorrin-4 C20-methyltransferase, EC 2.1.1.130
   H + Precorrin_2 + S-Adenosyl-L-methionine ⇌ S-Adenosyl-homocysteine + Precorrin_3A  (cytosol)
   Genes: mmp0319

15. rxn07589, EC 2.1.1.196
   S-Adenosyl-L-methionine + Cobalt-precorrin_7 ⇌ CO2 + S-Adenosyl-homocysteine + Cobalt-precorrin_8  (cytosol)
   Genes: mmp1221

16. precorrin-8X methylmutase, EC 5.4.1.2, 5.4.99.60
   Cobalt-precorrin_8 ⇌ Cobyrinate  (cytosol)
   Genes: mmp0330

17. rxn06979, EC 6.3.5.11
   2 H2O + 2 ATP + 2 L-Glutamine + Cobyrinate ⇌ 2 H + 2 Phosphate + 2 ADP + 2 L-Glutamate + CobIIyrinate_diamide  (cytosol)
   Genes: mmp1478 or mmp1477 or mmp0028

18. cob(II)yrinic acid-a,c-diamide:FMN oxidoreductase, EC 1.16.8.1
   2 CobIIyrinate_diamide + FMNH2 → 2 H + FMN + 2 CobIyrinate_diamide  (cytosol)
   Genes: mmp0115

19. ATP:cob(I)yrinic acid-a,c-diamide Cobeta-adenosyltransferase, EC 2.5.1.17
   ATP + CobIyrinate_diamide → Triphosphate + Adenosyl_cobyrinate_diamide  (cytosol)
   Genes: unknown gene

20. adenosylcobyric acid synthase (glutamine-hydrolysing), EC 6.3.5.10
   4 H2O + 4 ATP + 4 L-Glutamine + Adenosyl_cobyrinate_diamide → 4 H + 4 Phosphate + 4 ADP + 4 L-Glutamate + Adenosylcobyric_acid  (cytosol)
   Genes: mmp1215

21. L-Glutamate:tRNA(Glu) ligase (AMP-forming), EC 6.1.1.17, 6.1.1.24
   H + ATP + L-Glutamate + tRNA-Glu → PPi + AMP + L-Glutamyl-tRNA-Glu  (cytosol)
   Genes: mmp1011

22. L-glutamate-semialdehyde: NADP+, EC 1.2.1.70
   H + NADPH + L-Glutamyl-tRNA-Glu ⇌ NADP + L-Glutamate1-semialdehyde + tRNA-Glu  (cytosol)
   Genes: mmp0088

23. (S)-4-Amino-5-oxopentanoate 4,5-aminomutase, EC 5.4.3.8
   5-Aminolevulinate ⇌ L-Glutamate1-semialdehyde  (cytosol)
   Genes: mmp0224

24. rxn07587, EC 2.1.1.195
   Cobalt-precorrin_5B + S-Adenosyl-L-methionine ⇌ H + S-Adenosyl-homocysteine + Cobalt-precorrin_6  (cytosol)
   Genes: mmp1203

25. precorrin-6A reductase, EC 1.3.1.54
   H + NADPH + Cobalt-precorrin_6 ⇌ NADP + Cobalt-precorrin_6B  (cytosol)
   Genes: mmp0599

26. rxn07588, EC 2.1.1.-, 2.1.1.132
   S-Adenosyl-L-methionine + Cobalt-precorrin_6B ⇌ H + S-Adenosyl-homocysteine + Cobalt-precorrin_7  (cytosol)
   Genes: mmp1227

27. S-Adenosyl-L-methionine:1-precorrin-6Y C5,15-methyltransferase, EC 2.1.1.132
   Precorrin_6B + 2 S-Adenosyl-L-methionine ⇌ 2 H + CO2 + 2 S-Adenosyl-homocysteine + Precorrin_8  (cytosol)
   Genes: mmp1227 or mmp1221

28. Precorrin 8X 11,12-methylmutase, EC 5.4.1.2, 5.4.99.61
   H + Precorrin_8 ⇌ Hydrogenobyrinate  (cytosol)
   Genes: mmp0330

29. S-adenosyl-L-methionine:precorrin-4 C11 methyltransferase, EC 2.1.1.133
   S-Adenosyl-L-methionine + Precorrin_4 ⇌ H + S-Adenosyl-homocysteine + Precorrin_5  (cytosol)
   Genes: mmp1662

30. cobalt-precorrin-4 methyltransferase, EC 2.1.1.133
   S-Adenosyl-L-methionine + Cobalt-precorrin_4 ⇌ Cobalt-precorrin_5 + S-Adenosyl-homocysteine  (cytosol)
   Genes: mmp1662

31. rxn07586, EC 3.7.1.12
   H2O + Cobalt-precorrin_5 ⇌ H + Cobalt-precorrin_5B + Acetaldehyde  (cytosol)
   Genes: mmp1591

32. S-Adenosyl-L-methionine:precorrin-3B C17-methyltransferase, EC 2.1.1.131
   S-Adenosyl-L-methionine + Precorrin_3B ⇌ 2 H + S-Adenosyl-homocysteine + Precorrin_4  (cytosol)
   Genes: mmp0953

33. precorrin-3B C17-methyltransferase, EC 2.1.1.131
   S-Adenosyl-L-methionine + Cobalt-precorrin_3 ⇌ H + S-Adenosyl-homocysteine + Cobalt-precorrin_4  (cytosol)
   Genes: mmp0953

34. Uroporphyrinogen-III carboxy-lyase, EC 4.1.1.37
   4 H + UroporphyrinogenIII → 4 CO2 + CoproporphyrinogenIII  (cytosol)
   Genes: mmp0830 and mmp1150

35. Coproporphyrinogen:oxygen oxidoreductase(decarboxylating), EC 1.3.3.3
   2 H + O2 + CoproporphyrinogenIII → 2 CO2 + 2 H2O + ProtoporphyrinogenIX  (cytosol)
   Genes: unknown gene

36. Protoporphyrinogen-IX:oxygen oxidoreductase, EC 1.3.3.4
   3 O2 + 2 ProtoporphyrinogenIX → 6 H2O + 2 Protoporphyrin  (cytosol)
   Genes: mmp0768

37. L-threonine-O-3-phosphate carboxy-lyase, EC 4.1.1.81
   H + L-Threonine_phosphate → CO2 + R-1-Aminopropan-2-yl_phosphate  (cytosol)
   Genes: mmp0231

38. ATP:cobinamide Cobeta-adenosyltransferase, EC 2.5.1.17
   ATP + Cobinamide → 2 H + Triphosphate + Adenosyl_cobinamide  (cytosol)
   Genes: unknown gene

39. Adenosyl cobinamide kinase, EC 2.7.1.156
   ATP + Adenosyl_cobinamide → H + ADP + Adenosyl_cobinamide_phosphate  (cytosol)
   Genes: unknown gene

40. Adenosyl cobinamide phosphate guanyltransferase, EC 2.7.7.62
   H + GTP + Adenosyl_cobinamide_phosphate → PPi + Adenosylcobinamide-GDP  (cytosol)
   Genes: unknown gene

41. adenosylcobyric acid:(R)-1-aminopropan-2-ol ligase (ADP-forming), EC 6.3.1.10
   H + Phosphate + ADP + Adenosyl_cobinamide → ATP + Adenosylcobyric_acid + 1-Aminopropan-2-ol  (cytosol)
   Genes: mmp0951

Genes: mmp0599, mmp1591, mmp0089, mmp0319, mmp1221, mmp0338, mmp0330, mmp0164, mmp1203, mmp1258, mmp1227, mmp1662, mmp0966, mmp0224, mmp0231, mmp1478, mmp1477, mmp0028, mmp0872, mmp0088, mmp1011, mmp0953, mmp0394, mmp0830, mmp1150, mmp0951, mmp0115, mmp0768, mmp1215, mmp0938